One subsystem of AGORA2 Cutibacterium acnes HL082PA1, a genome-scale metabolic model of Cutibacterium acnes HL082PA1, version 2.01: 4 reactions and 6 genes.

reaction | equation | compartment | EC | gene rule | PMID
Diphosphomevalonate Decarboxylase, Cytosol | (R)-5-Diphosphomevalonate + ATP → ADP + CO2 + Isopentenyl diphosphate + phosphate | cytosol | - | WP_002519989.1 | -
Isopentenyl-Diphosphate D-Isomerase | Isopentenyl diphosphate ⇌ Dimethylallyl diphosphate | cytosol | 5.3.3.2 | HMPREF9618_RS10630 or WP_002516279.1 | -
(2E,6E)-farnesyl-diphosphate diphosphate-lyase(alpha-farnesene-forming) | Farnesyl diphosphate ⇌ alpha-Farnesene + Diphosphate | cytosol | - | HMPREF9618_RS02965 or WP_002517990.1 | -
Mevalonate Kinase (ATP) Cytosol | ATP + (R)-mevalonate → (R)-5-phosphonatomevalonate(3-) + ADP + H+ | cytosol | - | HMPREF9618_RS12320 | -

Subsystem: Squalene and cholesterol synthesis